Path2Models BMID000000142389: Propanoate metabolism
Organism: Arthrospira platensis (strain NIES-39 / IAM M-135)
10 reactions and 12 genes.
The model assigns no subsystems; reactions are grouped by the KEGG pathway of their KEGG reaction, so a group may be only a fragment of its pathway. Arrows are two-way because the pipeline did not curate directions.

reaction | equation | compartment | EC | gene rule | PMID
Acetyl-CoA:acetyl-CoA C-acetyltransferase | CoA + acetoacetyl-CoA(4-) ⇌ 2 acetyl-CoA(4-) | intracellular | 2.3.1.16, 2.3.1.9 | NIES39_L00350 | -
Acetyl-CoA:carbon-dioxide ligase (ADP-forming) | H(+) + malonyl-CoA(5-) + ADP + phosphate ⇌ acetyl-CoA(4-) + ATP + bicarbonate | intracellular | 6.4.1.2 | NIES39_J05880 or NIES39_M02550 or NIES39_O03320 or NIES39_O04490 | -
(2S,3R)-3-Hydroxybutane-1,2,3-tricarboxylate hydro-lyase | (2S,3R)-3-hydroxybutane-1,2,3-tricarboxylate ⇌ (Z)-but-2-ene-1,2,3-tricarboxylate + H2O | intracellular | 4.2.1.99 | NIES39_C03550 | -
ATP:propanoate adenylyltransferase | H(+) + ATP + propionate ⇌ diphosphate(3-) + propanoyl-AMP(1-) | intracellular | 2.8.3.1, 6.2.1.1, 6.2.1.17 | NIES39_J05970 | -
Propionyladenylate:CoA propionyltransferase | H(+) + AMP + propionyl-CoA(4-) ⇌ CoA + propanoyl-AMP(1-) | intracellular | 6.2.1.1, 6.2.1.17 | NIES39_J05970 | -
ATP:propanoate phosphotransferase | ATP + propionate ⇌ propanoyl phosphate + ADP | intracellular | 2.7.2.1, 2.7.2.15 | NIES39_L03090 | -
propanoyl-CoA:phosphate propanoyltransferase | CoA + propanoyl phosphate ⇌ propionyl-CoA(4-) + phosphate | intracellular | 2.3.1.8, 2.3.1.n10 | NIES39_Q00600 | -
propanoyl-CoA:formate C-propanoyltransferase | formate + propionyl-CoA(4-) ⇌ CoA + 2-oxobutanoate | intracellular | 2.3.1.54 | NIES39_A04130 | -
Succinate:CoA ligase (ADP-forming) | ADP + phosphate + succinyl-CoA(5-) ⇌ CoA + succinate(2-) + ATP | intracellular | 6.2.1.4, 6.2.1.5 | NIES39_D05570 or NIES39_D05580 | -
Succinate:CoA ligase (GDP-forming) | H(+) + CoA + succinate(2-) + GTP ⇌ GDP(2-) + phosphate + succinyl-CoA(5-) | intracellular | 6.2.1.4 | NIES39_D05570 or NIES39_D05580 | -

Genes: NIES39_D05570, NIES39_D05580, NIES39_L00350, NIES39_J05880, NIES39_M02550, NIES39_O03320, NIES39_O04490, NIES39_Q00600, NIES39_A04130, NIES39_C03550, NIES39_J05970, NIES39_L03090